One subsystem of AGORA2 Staphylococcus epidermidis VCU071, a genome-scale metabolic model of Staphylococcus epidermidis VCU071, version 2.01: 3 reactions and 3 genes.

- 6,7-dihydrobiopterin + H+ + NADH => NAD+ + 5,6,7,8-tetrahydrobiopterin in the cytosol. 6, 7-Dihydropteridine Reductase (EC 1.5.1.34), encoded by SEVCU071_RS00110 or SEVCU071_RS06430.
- GTP + H2O => 7,8-dihydroneopterin 3-triphosphate(4-) + Formate + H+ in the cytosol. GTP Cyclohydrolase I (EC 3.5.4.16), encoded by 904325.3.1293_2.peg.
- 6,7-dihydrobiopterin + H+ + NADPH => NADP+ + 5,6,7,8-tetrahydrobiopterin in the cytosol. NADPH:6, 7-Dihydropteridine Oxidoreductase Ec:1.5.1.34, encoded by SEVCU071_RS00110 or SEVCU071_RS06430.

Genes: SEVCU071_RS00110, SEVCU071_RS06430, 904325.3.1293_2.peg

Subsystem: Tetrahydrobiopterin metabolism